A KEGG organism pathway
Organism: Helicobacter pylori oki828 (Prokaryotes > Bacteria > Campylobacterota > Helicobacter)
The steps and any description are KEGG's general ones. This genome's genes are matched to them by orthology.

Reactions:
Malonyl-CoA + Acyl-carrier protein => Malonyl-[acyl-carrier protein]. Malonyl-CoA + Acyl-carrier protein <=> CoA + Malonyl-[acyl-carrier protein] (R01626, EC 2.3.1.39). Catalysed by [acyl-carrier-protein] S-malonyltransferase: HPOKI828_00525.
Apo-[acyl-carrier protein] => Acyl-carrier protein. CoA + Apo-[acyl-carrier protein] <=> Adenosine 3',5'-bisphosphate + Acyl-carrier protein (R01625, EC 2.7.8.7). Catalysed by holo-[acyl-carrier protein] synthase: HPOKI828_04095.

Other genes on the map:
HPOKI828_02855: acyl carrier protein [K02078]

This pathway is Mycolic acid biosynthesis - Helicobacter pylori oki828.
KEGG pathway hpyh00074
Class: Metabolism > Lipid metabolism

Mycolic acids are alpha-alkyl, beta-hydroxy long-chain fatty acids, which are essential components of the cell walls of mycobacteria and related bacteria such as Nocardia and Rhodococcus. The structures of mycolic acids are composed of a meromycolic chain and an alpha-branch. Functional groups and carbon chain lengths vary depending on the genus, species and strain levels of bacteria. Corynebacteria also synthesize mycolic acids, called corynomycolic acids, which are shorter and less modified than mycobacterial mycolic acids. In mycobacteria, the biosynthetic pathway starts with de novo synthesis and elongation of fatty acids by FAS I and FAS II, respectively. FAS II products undergo further elongation, desaturation and modification to produce meromycolic acids, while carboxylation of very-long-chain acyl-CoA further elongated by FAS I yields carboxyacyl-CoA (alpha-branch). Mycolic beta-ketoester formed by condensation of the activated meromycolic chain and the carboxylated acyl chain, upon reduction, leads to the mature mycolate, TMM (trehalose monomycolate). Mycolyltransferase (Ag85) then catalyzes the transfer of a mycolate from TMM to the cell wall arabinogalactan and to other TMMs to form mAGP and TDM (trehalose dimycolate), respectively.
